One subsystem of Leaf272 (apachecolab/GEM-Generation-Pipeline), a genome-scale metabolic model of an organism or community that the file does not name: 16 reactions and 18 genes.

1. Fumarate reductase, EC 1.3.99.1
   2-Demethylmenaquinol 8 + Fumarate → 2-Demethylmenaquinone 8 + Succinate  (cytosol)

2. Succinyl-CoA synthetase (ADP-forming), EC 6.2.1.5
   ATP + Coenzyme A + Succinate ⇌ ADP + Phosphate + Succinyl-CoA  (cytosol)
   Genes: WP_055969374.1 and WP_235497454.1

3. Aconitate hydratase, EC 4.2.1.3
   Citrate ⇌ Isocitrate  (cytosol)
   Genes: WP_156364784.1

4. Isocitrate dehydrogenase (NADP), EC 1.1.1.42
   Isocitrate + Nicotinamide adenine dinucleotide phosphate ⇌ 2-Oxoglutarate + CO_2 + Nicotinamide adenine dinucleotide phosphate - reduced  (cytosol)
   Genes: WP_055969343.1

5. 2-Oxogluterate dehydrogenase, EC 1.2.1.52, 1.2.4.2, 1.8.1.4, 2.3.1.61
   2-Oxoglutarate + Coenzyme A + Nicotinamide adenine dinucleotide → CO_2 + Nicotinamide adenine dinucleotide - reduced + Succinyl-CoA  (cytosol)
   Genes: WP_056574514.1 or WP_156366909.1

6. Aconitase (half-reaction A, Citrate hydro-lyase), EC 4.2.1.3
   Citrate ⇌ Cis-Aconitate + H_2O  (cytosol)

7. Citrate synthase, EC 2.3.3.1, 2.3.3.16, 2.3.3.3
   Acetyl-CoA + H_2O + Oxaloacetate → Citrate + Coenzyme A + H+  (cytosol)
   Genes: WP_055969195.1 or WP_082480663.1

8. Citrate lyase, EC 4.1.3.6
   Citrate → Acetate + Oxaloacetate  (cytosol)
   Genes: WP_056574267.1 or WP_082480601.1 or WP_235497459.1

9. Malate dehydrogenase, EC 1.1.1.299, 1.1.1.37
   L-Malate + Nicotinamide adenine dinucleotide ⇌ H+ + Nicotinamide adenine dinucleotide - reduced + Oxaloacetate  (cytosol)
   Genes: WP_056574640.1

10. Phosphoenolpyruvate carboxykinase, EC 4.1.1.49
   ATP + Oxaloacetate → ADP + CO_2 + Phosphoenolpyruvate  (cytosol)
   Genes: WP_235497521.1

11. Fumarase, EC 4.2.1.2
   Fumarate + H_2O ⇌ L-Malate  (cytosol)
   Genes: WP_056575627.1 or WP_056575629.1

12. (S)-Malate:(acceptor) oxidoreductase, EC 1.1.5.4
   Flavin adenine dinucleotide oxidized + L-Malate → Flavin adenine dinucleotide reduced + Oxaloacetate  (cytosol)
   Genes: WP_235497451.1

13. Malate dehydrogenase (ubiquinone 8 as acceptor)
   L-Malate + Ubiquinone-8 → Oxaloacetate + Ubiquinol-8  (cytosol)
   Genes: WP_235497451.1

14. Malate dehydrogenase (menaquinone 8 as acceptor)
   L-Malate + Menaquinone 8 → Menaquinol 8 + Oxaloacetate  (cytosol)
   Genes: WP_235497451.1

15. Malic enzyme (NAD), EC 1.1.1.38, 1.1.1.39
   L-Malate + Nicotinamide adenine dinucleotide → CO_2 + Nicotinamide adenine dinucleotide - reduced + Pyruvate  (cytosol)
   Genes: WP_055966842.1

16. Pyruvate carboxylase, EC 6.4.1.1
   ATP + Bicarbonate + Pyruvate → ADP + H+ + Oxaloacetate + Phosphate  (cytosol)
   Genes: WP_235497431.1

Genes: WP_156364784.1, WP_056574514.1, WP_156366909.1, WP_056574267.1, WP_082480601.1, WP_235497459.1, WP_055969195.1, WP_082480663.1, WP_235497451.1, WP_056575627.1, WP_056575629.1, WP_055969343.1, WP_056574640.1, WP_055966842.1, WP_235497431.1, WP_235497521.1, WP_055969374.1, WP_235497454.1

Subsystem: Citric acid cycle